De Novo Triacylglycerol Biosynthesis TG(24:0/18:0/20:1(11Z)) (SMP0020140, PW021015)

Organism: Homo sapiens
Category: Metabolic

Steps:
1. NADH + Dihydroxyacetone phosphate + Hydrogen Ion => NAD + Glycerol 3-phosphate; enzyme: Glycerol-3-phosphate dehydrogenase [NAD(+)], cytoplasmic (GPD1)
2. Tetracosanoyl-CoA + Glycerol 3-phosphate => Coenzyme A + LPA(24:0/0:0); enzyme: Glycerol-3-phosphate acyltransferase 1, mitochondrial (GPAM)
3. Stearoyl-CoA + LPA(24:0/0:0) => Coenzyme A + PA(24:0/18:0); enzyme: 1-acyl-sn-glycerol-3-phosphate acyltransferase alpha (AGPAT1)
4. Water + PA(24:0/18:0) => DG(24:0/18:0/0:0) + Phosphate; enzyme: Phosphatidate phosphatase LPIN1 (LPIN1)
5. Gondoyl-CoA + DG(24:0/18:0/0:0) => Coenzyme A + TG(24:0/18:0/20:1(11Z)); enzyme: Diacylglycerol O-acyltransferase 1 (DGAT1)

Linked pathways:
Glycolysis via Dihydroxyacetone phosphate

Proteins:
Glycerol-3-phosphate acyltransferase 1, mitochondrial (GPAM, Q9HCL2); Glycerol-3-phosphate dehydrogenase [NAD(+)], cytoplasmic (GPD1, P21695); 1-acyl-sn-glycerol-3-phosphate acyltransferase alpha (AGPAT1, Q99943); Diacylglycerol O-acyltransferase 1 (DGAT1, O75907); Phosphatidate phosphatase LPIN1 (LPIN1, Q14693)

Metabolites:
Coenzyme A; DG(24:0/18:0/0:0); Dihydroxyacetone phosphate; Glycerol 3-phosphate; Gondoyl-CoA; Hydrogen Ion; LPA(24:0/0:0); NAD; NADH; PA(24:0/18:0); Phosphate; Stearoyl-CoA; TG(24:0/18:0/20:1(11Z)); Tetracosanoyl-CoA; Water

Description:
A triglyceride (TG, triacylglycerol, TAG, or triacylglyceride) is an ester derived from glycerol and three fatty acids. Triglycerides are the main constituents of body fat in humans and other animals, as well as vegetable fat. They are also present in the blood to enable the bidirectional transference of adipose fat and blood glucose from the liver, and are a major component of human skin oils. (Wikipedia) De novo biosynthesis of triglycerides is also known as the phosphatidic acid pathway, and it is mainly associated with the liver and adipose tissue. All membrane-localized enzymes are coloured dark green in the image. First, dihydroxyacetone phosphate (or glycerone phosphate) from glycolysis is used by the cytosolic enzyme glycerol-3-phosphate dehydrogenase [NAD(+)] to synthesize sn-glycerol 3-phosphate. Second, the mitochondrial outer membrane enzyme glycerol-3-phosphate acyltransferase esterifies an acyl-group to the sn-1 position of sn-glycerol 3-phosphate to form 1-acyl-sn-glycerol 3-phosphate (lysophosphatidic acid or LPA). The next three steps are localized to the endoplasmic reticulum membrane. The enzyme 1-acyl-sn-glycerol-3-phosphate acyltransferase converts LPA into phosphatidic acid (1,2-diacyl-sn-glycerol 3-phosphate) by esterifying an acyl-group to the sn-2 position of the glycerol backbone. Next, magnesium-dependent phosphatidate phosphatase catalyzes the conversion of phosphatidic acid into diacylglycerol. Last, the enzyme diacylglycerol O-acyltransferase synthesizes triacylglycerol from diacylglycerol and a fatty acyl-CoA.

References:
PMID 18238778, PMID 21873652, PMID 16214399, PMID 8944226, PMID 24549054, PMID 7772607, PMID 14702039, PMID 17974005